Fructose and mannose metabolism in Sinorhizobium meliloti BL225C
Subsystem of Sinorhizobium_meliloti_BL225C_SEED_model (diCenzo-GC/S_meliloti_pSymA_swapping), a genome-scale metabolic model of Sinorhizobium meliloti BL225C. It holds 6 reactions and 8 genes.
The model file names no subsystems; reactions are grouped by the subsystem or pathway that their identifiers have in BiGG, VMH, KEGG or MetaCyc, so a group may be only a fragment of its pathway.

1. ATP:L-rhamnulose 1-phosphotransferase, EC 2.7.1.5
   ATP + L-Rhamnulose <=> L-Rhamnulose 1-phosphate + ADP  (cytosol_0)
   Genes: Annotated_BL225C.CDS.12909

2. L-Rhamnulose-1-phosphate lactaldehyde-lyase, EC 4.1.2.19
   L-Rhamnulose 1-phosphate <=> L-Lactaldehyde + Glycerone-phosphate  (cytosol_0)
   Genes: Annotated_BL225C.CDS.7378 and Annotated_BL225C.CDS.7378

3. D-Fructose 1-phosphate D-glyceraldehyde-3-phosphate-lyase, EC 4.1.2.13
   D-fructose-1-phosphate <=> D-Glyceraldehyde + Glycerone-phosphate  (cytosol_0)
   Genes: Annotated_BL225C.CDS.13180 or Annotated_BL225C.CDS.12532

4. D-Glucitol:NAD+ 2-oxidoreductase, EC 1.1.1.15
   NAD + Sorbitol <=> H+ + NADH + D-Fructose  (cytosol_0)
   Genes: Annotated_BL225C.CDS.8385 or Annotated_BL225C.CDS.11792

5. D-Mannitol:NAD+ 2-oxidoreductase, EC 1.1.1.11
   D-Mannitol + NAD <=> H+ + NADH + D-Fructose  (cytosol_0)
   Genes: Annotated_BL225C.CDS.9397

6. D-Mannose 6-phosphate 1,6-phosphomutase, EC 5.4.2.8
   D-mannose-6-phosphate <=> D-Mannose1-phosphate  (cytosol_0)
   Genes: Annotated_BL225C.CDS.12721